A KEGG organism pathway
Organism: Planococcus donghaensis (Prokaryotes > Bacteria > Bacilli > Planococcus) (part 2 of 2)
Genes are placed on KEGG's reference pathway by orthology. The organism may not use every step.

Further reactions:
Succinate <=> Succinyl-CoA. Succinyl-CoA + Acetate <=> Acetyl-CoA + Succinate (R10343, EC 2.8.3.18). Catalysed by succinyl-CoA:acetate CoA-transferase: BCM40_01560.
(S)-Malate <=> Glyoxylate. (S)-Malate + CoA <=> Acetyl-CoA + H2O + Glyoxylate (R00472, EC 2.3.3.9). Catalysed by malate synthase: BCM40_04315.
Pyruvate <=> Phosphoenolpyruvate. ATP + Pyruvate <=> ADP + Phosphoenolpyruvate (R00200, EC 2.7.1.40). Catalysed by pyruvate kinase: BCM40_09935.
Pyruvate <=> Acetyl-CoA. Pyruvate + CoA + NAD+ <=> Acetyl-CoA + CO2 + NADH + H+ (R00209, EC 1.2.1.104). Catalysed by pyruvate dehydrogenase E1 component subunit alpha: BCM40_05095; pyruvate dehydrogenase E1 component subunit beta: BCM40_05100; dihydrolipoyl dehydrogenase: BCM40_05110, BCM40_08705; pyruvate dehydrogenase E2 component (dihydrolipoyllysine-residue acetyltransferase): BCM40_05105.
Succinate semialdehyde <=> Succinate. Succinate semialdehyde + NAD+ + H2O <=> Succinate + NADH + H+ (R00713, EC 1.2.1.16). Catalysed by succinate-semialdehyde dehydrogenase / glutarate-semialdehyde dehydrogenase: gabD.
Succinate semialdehyde <=> Succinate. Succinate semialdehyde + NADP+ + H2O <=> Succinate + NADPH + H+ (R00714, EC 1.2.1.16, 1.2.1.79). Catalysed by succinate-semialdehyde dehydrogenase / glutarate-semialdehyde dehydrogenase: gabD.
(S)-3-Hydroxybutanoyl-CoA <=> Acetoacetyl-CoA. (S)-3-Hydroxybutanoyl-CoA + NADP+ <=> Acetoacetyl-CoA + NADPH + H+ (R01976, EC 1.1.1.157). Catalysed by 3-hydroxybutyryl-CoA dehydrogenase: BCM40_02285, BCM40_03065.
L-Glutamate <=> L-Glutamine. 2 L-Glutamate + NADP+ <=> L-Glutamine + 2-Oxoglutarate + NADPH + H+ (R00114, EC 1.4.1.13). Catalysed by glutamate synthase (NADPH) large chain: BCM40_01700; glutamate synthase (NADPH) small chain: BCM40_01705.
L-Glutamate <=> 2-Oxoglutarate. L-Glutamate + NAD+ + H2O <=> 2-Oxoglutarate + Ammonia + NADH + H+ (R00243, EC 1.4.1.2, 1.4.1.3). Catalysed by glutamate dehydrogenase: BCM40_10595; glutamate dehydrogenase (NAD(P)+): BCM40_14380.
2-Oxoglutarate <=> Succinyl-CoA. 2-Oxoglutarate + CoA + NAD+ <=> Succinyl-CoA + CO2 + NADH + H+ (R08549, EC 1.2.1.105). Catalysed by 2-oxoglutarate dehydrogenase E1 component: BCM40_07195; dihydrolipoyl dehydrogenase: BCM40_05110, BCM40_08705; 2-oxoglutarate dehydrogenase E2 component (dihydrolipoamide succinyltransferase): BCM40_07200.
L-Glutamyl-tRNA(Glu) <=> (S)-4-Amino-5-oxopentanoate. L-Glutamyl-tRNA(Glu) + NADPH + H+ <=> (S)-4-Amino-5-oxopentanoate + tRNA(Glu) + NADP+ (R04109, EC 1.2.1.70). Catalysed by glutamyl-tRNA reductase: BCM40_09610.
(S)-4-Amino-5-oxopentanoate <=> 5-Aminolevulinate. 5-Aminolevulinate <=> (S)-4-Amino-5-oxopentanoate (R02272, EC 5.4.3.8). Catalysed by glutamate-1-semialdehyde 2,1-aminomutase: BCM40_09585, BCM40_11600.
5-Aminolevulinate <=> Porphobilinogen. 2 5-Aminolevulinate <=> Porphobilinogen + 2 H2O (R00036, EC 4.2.1.24). Catalysed by porphobilinogen synthase: BCM40_09590.
Porphobilinogen <=> Hydroxymethylbilane. 4 Porphobilinogen + H2O <=> Hydroxymethylbilane + 4 Ammonia (R00084, EC 2.5.1.61). Catalysed by hydroxymethylbilane synthase: BCM40_09600.
Hydroxymethylbilane <=> Uroporphyrinogen III. Hydroxymethylbilane <=> Uroporphyrinogen III + H2O (R03165, EC 4.2.1.75). Catalysed by uroporphyrinogen-III synthase: BCM40_09595, BCM40_13275.
Uroporphyrinogen III <=> Precorrin 2. 2 S-Adenosyl-L-methionine + Uroporphyrinogen III <=> 2 S-Adenosyl-L-homocysteine + Precorrin 2 (R03194, EC 2.1.1.107). Catalysed by uroporphyrin-III C-methyltransferase: BCM40_13285.
Isocitrate <=> Glyoxylate. Isocitrate <=> Succinate + Glyoxylate (R00479, EC 4.1.3.1). Catalysed by isocitrate/methylisocitrate lyase: BCM40_07435.
3-Phospho-D-glycerate <=> 3-Phosphonooxypyruvate. 3-Phospho-D-glycerate + NAD+ <=> 3-Phosphonooxypyruvate + NADH + H+ (R01513, EC 1.1.1.95). Catalysed by D-3-phosphoglycerate dehydrogenase / 2-oxoglutarate reductase: BCM40_02220.
D-Glyceraldehyde 3-phosphate <=> 3-Phospho-D-glycerate. D-Glyceraldehyde 3-phosphate + NADP+ + H2O <=> 3-Phospho-D-glycerate + NADPH + H+ (R01058, EC 1.2.1.9). Catalysed by glyceraldehyde-3-phosphate dehydrogenase (NADP+): BCM40_06620.
Glycerone phosphate <=> Methylglyoxal. Glycerone phosphate <=> Methylglyoxal + Orthophosphate (R01016, EC 4.2.3.3). Catalysed by methylglyoxal synthase: BCM40_06390.
D-Ribose 5-phosphate <=> 5-Phospho-alpha-D-ribose 1-diphosphate. ATP + D-Ribose 5-phosphate <=> AMP + 5-Phospho-alpha-D-ribose 1-diphosphate (R01049, EC 2.7.6.1). Catalysed by ribose-phosphate pyrophosphokinase: BCM40_01080, BCM40_15875.
Glutaryl-CoA <=> Glutaconyl-1-CoA. Glutaryl-CoA + Acceptor <=> Glutaconyl-1-CoA + Reduced acceptor (R05579, EC 1.3.99.32). Catalysed by glutaryl-CoA dehydrogenase (non-decarboxylating): BCM40_12500.
D-Lysine <=> 6-Amino-2-oxohexanoate. D-Lysine + 2-Oxo acid <=> 6-Amino-2-oxohexanoate + D-Amino acid (R02851, EC 2.6.1.21). Catalysed by D-alanine transaminase: BCM40_10230.
L-Serine <=> O-Acetyl-L-serine. L-Serine + Acetyl-CoA <=> O-Acetyl-L-serine + CoA (R00586, EC 2.3.1.30). Catalysed by serine O-acetyltransferase: BCM40_15620.
Hydrogen sulfide + O-Acetyl-L-serine <=> Acetate + L-Cysteine. O-Acetyl-L-serine + Hydrogen sulfide <=> L-Cysteine + Acetate (R00897, EC 2.5.1.47). Catalysed by cysteine synthase: BCM40_12235, BCM40_15775.
L-Serine <=> 5,10-Methylenetetrahydromethanopterin. L-Serine + 5,6,7,8-Tetrahydromethanopterin <=> 5,10-Methylenetetrahydromethanopterin + Glycine + H2O (R09099, EC 2.1.2.1). Catalysed by glycine hydroxymethyltransferase: BCM40_03180.
2-Phospho-D-glycerate <=> 3-Phospho-D-glycerate (R01518, EC 5.4.2.11, 5.4.2.12). Catalysed by 2,3-bisphosphoglycerate-dependent phosphoglycerate mutase: BCM40_02100; 2,3-bisphosphoglycerate-independent phosphoglycerate mutase: BCM40_10955; 2,3-bisphosphoglycerate-dependent phosphoglycerate mutase: BCM40_00615.
alpha-D-Glucose 6-phosphate <=> beta-D-Fructose 6-phosphate (R02740, EC 5.3.1.9). Catalysed by glucose-6-phosphate isomerase: BCM40_12150.
Formate <=> CO2. Formate + NAD+ <=> H+ + CO2 + NADH (R00519, EC 1.17.1.9). Catalysed by formate dehydrogenase major subunit: BCM40_07450.
2,3-Dihydroxytoluene <=> 2-Hydroxy-6-keto-2,4-heptadienoate. 2,3-Dihydroxytoluene + Oxygen <=> 2-Hydroxy-6-keto-2,4-heptadienoate (R04089, EC 1.13.11.2). Catalysed by catechol 2,3-dioxygenase: BCM40_14160.
Formaldehyde <=> Formate. Formaldehyde + NAD+ + H2O <=> Formate + NADH + H+ (R00604, EC 1.2.1.46). Catalysed by glutathione-independent formaldehyde dehydrogenase: BCM40_00270.
S-(Hydroxymethyl)glutathione <=> S-Formylglutathione. S-(Hydroxymethyl)glutathione + NAD+ <=> S-Formylglutathione + NADH + H+ (R06983, EC 1.1.1.284). Catalysed by S-(hydroxymethyl)glutathione dehydrogenase / alcohol dehydrogenase: BCM40_02690, BCM40_06860.
S-Formylglutathione <=> Formate. S-Formylglutathione + H2O <=> Formate + Glutathione (R00527, EC 3.1.2.12). Catalysed by S-formylglutathione hydrolase: BCM40_06865.
D-Gluconic acid <=> 6-Phospho-D-gluconate. ATP + D-Gluconic acid <=> ADP + 6-Phospho-D-gluconate (R01737, EC 2.7.1.12). Catalysed by gluconokinase: BCM40_00645.
2-Dehydro-3-deoxy-D-gluconate <=> (4S)-4,6-Dihydroxy-2,5-dioxohexanoate. 2-Dehydro-3-deoxy-D-gluconate + NAD+ <=> (4S)-4,6-Dihydroxy-2,5-dioxohexanoate + NADH + H+ (R01542, EC 1.1.1.127). Catalysed by 2-dehydro-3-deoxy-D-gluconate 5-dehydrogenase: BCM40_02305.
L-Aspartate 4-semialdehyde <=> (2S,4S)-4-Hydroxy-2,3,4,5-tetrahydrodipicolinate. L-Aspartate 4-semialdehyde + Pyruvate <=> (2S,4S)-4-Hydroxy-2,3,4,5-tetrahydrodipicolinate + H2O (R10147, EC 4.3.3.7). Catalysed by 4-hydroxy-tetrahydrodipicolinate synthase: BCM40_01495.
5-Hydroxyectoine <=> (2S,3S)-2-Acetamido-3-hydroxy-4-aminobutyrate. 5-Hydroxyectoine + H2O <=> (2S,3S)-2-Acetamido-3-hydroxy-4-aminobutyrate (R13638, EC 3.5.4.44). Catalysed by ectoine hydrolase: BCM40_12125.
3-Hydroxypimeloyl-CoA <=> 3-Oxopimeloyl-CoA. 3-Hydroxypimeloyl-CoA + NAD+ <=> 3-Oxopimeloyl-CoA + NADH + H+ (R05305, EC 1.1.1.35). Catalysed by 3-hydroxyacyl-CoA dehydrogenase: BCM40_10870.
3-Oxopimeloyl-CoA <=> Glutaryl-CoA. 3-Oxopimeloyl-CoA + CoA <=> Glutaryl-CoA + Acetyl-CoA (R05586, EC 2.3.1.16). Catalysed by acetyl-CoA acyltransferase: BCM40_10865, BCM40_13875.
Ammonia <=> L-Glutamine. ATP + L-Glutamate + Ammonia <=> ADP + Orthophosphate + L-Glutamine (R00253, EC 6.3.1.2). Catalysed by glutamine synthetase: BCM40_06005.
Acrylic acid <=> Acrylamide. Acrylic acid + Ammonia <=> Acrylamide + H2O (R05551, EC 3.5.1.4). Catalysed by amidase: BCM40_11825.
3'-Phosphoadenylyl sulfate <=> Adenylyl sulfate. 3'-Phosphoadenylyl sulfate + H2O <=> Adenylyl sulfate + Orthophosphate (R00508, EC 3.1.3.7). Catalysed by bifunctional oligoribonuclease and PAP phosphatase NrnA: BCM40_09965.
O-Succinyl-L-homoserine + Hydrogen sulfide <=> L-Homocysteine + Succinate (R01288, EC 2.5.1.48). Catalysed by cystathionine gamma-synthase: BCM40_04265, BCM40_04580, BCM40_12115.
Thiosulfate <=> Sulfite. Thiosulfate + Cyanide ion <=> Sulfite + Thiocyanate (R01931, EC 2.8.1.1). Catalysed by thiosulfate/3-mercaptopyruvate sulfurtransferase: BCM40_06520.
D-Glucose 1-phosphate <=> UDP-glucose. UTP + D-Glucose 1-phosphate <=> Diphosphate + UDP-glucose (R00289, EC 2.7.7.9). Catalysed by UTP--glucose-1-phosphate uridylyltransferase: BCM40_03585, BCM40_03860, BCM40_03980.
UDP-glucose <=> UDP-glucuronate. UDP-glucose + H2O + 2 NAD+ <=> UDP-glucuronate + 2 NADH + 2 H+ (R00286, EC 1.1.1.22). Catalysed by UDPglucose 6-dehydrogenase: BCM40_03575, BCM40_03985.
Ethanol <=> Acetaldehyde. Ethanol + NAD+ <=> Acetaldehyde + NADH + H+ (R00754, EC 1.1.1.1). Catalysed by S-(hydroxymethyl)glutathione dehydrogenase / alcohol dehydrogenase: BCM40_02690, BCM40_06860.
D-Fructose 1-phosphate <=> Glycerone phosphate. D-Fructose 1-phosphate <=> Glycerone phosphate + D-Glyceraldehyde (R02568, EC 4.1.2.13). Catalysed by fructose-bisphosphate aldolase, class I: BCM40_12405; fructose-bisphosphate aldolase, class II: BCM40_03115.
beta-D-Glucose <=> beta-D-Glucose 6-phosphate. ATP + beta-D-Glucose <=> ADP + beta-D-Glucose 6-phosphate (R01600, EC 2.7.1.2). Catalysed by glucokinase: BCM40_13075.
alpha-D-Glucose <=> alpha-D-Glucose 6-phosphate. ATP + alpha-D-Glucose <=> ADP + alpha-D-Glucose 6-phosphate (R01786, EC 2.7.1.2). Catalysed by glucokinase: BCM40_13075.
D-Glucose 1-phosphate <=> alpha-D-Glucose 6-phosphate (R00959, EC 5.4.2.2). Catalysed by phosphoglucomutase: BCM40_11380.
Butanal <=> Butanoyl-CoA. Butanal + CoA + NAD+ <=> Butanoyl-CoA + NADH + H+ (R01172, EC 1.2.1.10). Catalysed by acetaldehyde dehydrogenase (acetylating): BCM40_03710.
Butanoyl-CoA <=> Crotonoyl-CoA. Butanoyl-CoA + FAD <=> FADH2 + Crotonoyl-CoA (R01175, EC 1.3.8.1). Catalysed by butyryl-CoA dehydrogenase: BCM40_03075.
L-Homoserine <=> O-Phospho-L-homoserine. ATP + L-Homoserine <=> ADP + O-Phospho-L-homoserine (R01771, EC 2.7.1.39). Catalysed by homoserine kinase: BCM40_04375.
O-Phospho-L-homoserine <=> L-Threonine. O-Phospho-L-homoserine + H2O <=> L-Threonine + Orthophosphate (R01466, EC 4.2.3.1). Catalysed by threonine synthase: BCM40_04370.
L-Homoserine <=> L-Aspartate 4-semialdehyde. L-Homoserine + NAD+ <=> L-Aspartate 4-semialdehyde + NADH + H+ (R01773, EC 1.1.1.3). Catalysed by homoserine dehydrogenase: BCM40_04365, BCM40_12105.
L-Homoserine <=> L-Aspartate 4-semialdehyde. L-Homoserine + NADP+ <=> L-Aspartate 4-semialdehyde + NADPH + H+ (R01775, EC 1.1.1.3). Catalysed by homoserine dehydrogenase: BCM40_04365, BCM40_12105.
L-Homoserine <=> O-Succinyl-L-homoserine. Succinyl-CoA + L-Homoserine <=> CoA + O-Succinyl-L-homoserine (R01777, EC 2.3.1.46). Catalysed by homoserine O-acetyltransferase/O-succinyltransferase: BCM40_02605.
(S)-Lactaldehyde <=> (S)-Lactate. (S)-Lactaldehyde + NAD+ + H2O <=> (S)-Lactate + NADH + H+ (R01446, EC 1.2.1.22). Catalysed by lactaldehyde dehydrogenase / glycolaldehyde dehydrogenase: BCM40_14075.
N-Succinyl-LL-2,6-diaminoheptanedioate <=> LL-2,6-Diaminoheptanedioate. N-Succinyl-LL-2,6-diaminoheptanedioate + H2O <=> Succinate + LL-2,6-Diaminoheptanedioate (R02734, EC 3.5.1.18). Catalysed by succinyl-diaminopimelate desuccinylase: BCM40_10235, BCM40_11795.
LL-2,6-Diaminoheptanedioate <=> meso-2,6-Diaminoheptanedioate (R02735, EC 5.1.1.7). Catalysed by diaminopimelate epimerase: BCM40_07185.
meso-2,6-Diaminoheptanedioate <=> L-Lysine. meso-2,6-Diaminoheptanedioate <=> L-Lysine + CO2 (R00451, EC 4.1.1.20). Catalysed by diaminopimelate decarboxylase: BCM40_06120.
D-Fructose <=> D-Fructose 1-phosphate. Protein N(pi)-phospho-L-histidine + D-Fructose <=> Protein histidine + D-Fructose 1-phosphate (R03232, EC 2.7.1.202). Catalysed by fructose PTS system EIIBC or EIIC component: BCM40_07700.
D-Allose 6-phosphate <=> D-Allulose 6-phosphate (R09030, EC 5.3.1.6). Catalysed by ribose 5-phosphate isomerase B: BCM40_03170.
3-Hydroxy-3-(4-methylpent-3-en-1-yl)glutaryl-CoA <=> 7-Methyl-3-oxo-6-octenoyl-CoA. 3-Hydroxy-3-(4-methylpent-3-en-1-yl)glutaryl-CoA <=> 7-Methyl-3-oxo-6-octenoyl-CoA + Acetate (R08090, EC 4.1.3.4). Catalysed by hydroxymethylglutaryl-CoA lyase: BCM40_06070.
7-Methyl-3-oxo-6-octenoyl-CoA <=> 5-Methylhex-4-enoyl-CoA + Acetyl-CoA. 7-Methyl-3-oxo-6-octenoyl-CoA + CoA <=> 5-Methylhex-4-enoyl-CoA + Acetyl-CoA (R08091, EC 2.3.1.16). Catalysed by acetyl-CoA acyltransferase: BCM40_10865, BCM40_13875.
5-Methyl-3-oxo-4-hexenoyl-CoA <=> 3-Methylcrotonyl-CoA. 5-Methyl-3-oxo-4-hexenoyl-CoA + CoA <=> 3-Methylcrotonyl-CoA + Acetyl-CoA (R08095, EC 2.3.1.16). Catalysed by acetyl-CoA acyltransferase: BCM40_10865, BCM40_13875.
2,3,4,5-Tetrahydrodipicolinate <=> (2S,4S)-4-Hydroxy-2,3,4,5-tetrahydrodipicolinate. 2,3,4,5-Tetrahydrodipicolinate + NAD+ + H2O <=> (2S,4S)-4-Hydroxy-2,3,4,5-tetrahydrodipicolinate + NADH + H+ (R04198, EC 1.17.1.8). Catalysed by 4-hydroxy-tetrahydrodipicolinate reductase: BCM40_06385.
2,3,4,5-Tetrahydrodipicolinate <=> (2S,4S)-4-Hydroxy-2,3,4,5-tetrahydrodipicolinate. 2,3,4,5-Tetrahydrodipicolinate + NADP+ + H2O <=> (2S,4S)-4-Hydroxy-2,3,4,5-tetrahydrodipicolinate + NADPH + H+ (R04199, EC 1.17.1.8). Catalysed by 4-hydroxy-tetrahydrodipicolinate reductase: BCM40_06385.
3-Sulfocatechol <=> 2-Hydroxymuconate. 3-Sulfocatechol + Oxygen + H2O <=> 2-Hydroxymuconate + Sulfite (R07795, EC 1.13.11.2). Catalysed by catechol 2,3-dioxygenase: BCM40_14160.
Chloroacetaldehyde <=> Chloroacetic acid. Chloroacetaldehyde + NAD+ + H2O <=> Chloroacetic acid + NADH + H+ (R05286, EC 1.2.1.3). Catalysed by aldehyde dehydrogenase (NAD+): BCM40_04885, BCM40_12040.
Chloroacetic acid <=> Glycolate. Chloroacetic acid + H2O <=> Glycolate + Hydrochloric acid (R05287, EC 3.8.1.2). Catalysed by 2-haloacid dehalogenase: BCM40_10295.
trans-3-Chloro-2-propene-1-ol <=> trans-3-Chloroallyl aldehyde. trans-3-Chloro-2-propene-1-ol + NAD+ <=> trans-3-Chloroallyl aldehyde + NADH + H+ (R05233, EC 1.1.1.1). Catalysed by S-(hydroxymethyl)glutathione dehydrogenase / alcohol dehydrogenase: BCM40_02690, BCM40_06860.
trans-3-Chloroallyl aldehyde <=> trans-3-Chloroacrylic acid. trans-3-Chloroallyl aldehyde + H2O <=> trans-3-Chloroacrylic acid + 2 H+ (R05237, EC 1.2.1.3). Catalysed by aldehyde dehydrogenase (NAD+): BCM40_04885, BCM40_12040.
cis-3-Chloro-2-propene-1-ol <=> cis-3-Chloroallyl aldehyde. cis-3-Chloro-2-propene-1-ol + NAD+ <=> cis-3-Chloroallyl aldehyde + NADH + H+ (R05234, EC 1.1.1.1). Catalysed by S-(hydroxymethyl)glutathione dehydrogenase / alcohol dehydrogenase: BCM40_02690, BCM40_06860.
cis-3-Chloroallyl aldehyde <=> cis-3-Chloroacrylic acid. cis-3-Chloroallyl aldehyde + H2O <=> cis-3-Chloroacrylic acid + 2 H+ (R05238, EC 1.2.1.3). Catalysed by aldehyde dehydrogenase (NAD+): BCM40_04885, BCM40_12040.
3-Vinylcatechol <=> 2-Hydroxy-6-oxoocta-2,4,7-trienoate. 3-Vinylcatechol + Oxygen <=> 2-Hydroxy-6-oxoocta-2,4,7-trienoate (R05404, EC 1.13.11.2). Catalysed by catechol 2,3-dioxygenase: BCM40_14160.
Benzoylacetyl-CoA <=> Benzoyl-CoA. Benzoylacetyl-CoA + CoA <=> Benzoyl-CoA + Acetyl-CoA (R05506, EC 2.3.1.16). Catalysed by acetyl-CoA acyltransferase: BCM40_10865, BCM40_13875.
4-Chlorocatechol <=> 5-Chloro-2-hydroxymuconic semialdehyde. 4-Chlorocatechol + Oxygen <=> 5-Chloro-2-hydroxymuconic semialdehyde (R05406, EC 1.13.11.2). Catalysed by catechol 2,3-dioxygenase: BCM40_14160.
1-Hydroxymethylnaphthalene <=> 1-Naphthaldehyde. 1-Hydroxymethylnaphthalene + NAD+ <=> 1-Naphthaldehyde + NADH + H+ (R06917, EC 1.1.1.1). Catalysed by S-(hydroxymethyl)glutathione dehydrogenase / alcohol dehydrogenase: BCM40_02690, BCM40_06860.
(2-Naphthyl)methanol <=> 2-Naphthaldehyde. (2-Naphthyl)methanol + NAD+ <=> 2-Naphthaldehyde + NADH + H+ (R06927, EC 1.1.1.1). Catalysed by S-(hydroxymethyl)glutathione dehydrogenase / alcohol dehydrogenase: BCM40_02690, BCM40_06860.
2-Phenylacetamide <=> Phenylacetic acid. 2-Phenylacetamide + H2O <=> Phenylacetic acid + Ammonia (R02540, EC 3.5.1.4). Catalysed by amidase: BCM40_11825.
Benzamide <=> Benzoate. Benzamide + H2O <=> Benzoate + Ammonia (R05590, EC 3.5.1.4). Catalysed by amidase: BCM40_11825.
scyllo-Inositol <=> 2,4,6/3,5-Pentahydroxycyclohexanone. scyllo-Inositol + NADP+ <=> 2,4,6/3,5-Pentahydroxycyclohexanone + NADPH + H+ (R09954, EC 1.1.1.-). Catalysed by scyllo-inositol 2-dehydrogenase (NADP+): BCM40_01395.
Methanesulfonic acid <=> Sulfite. Methanesulfonic acid + Reduced FMN + Oxygen <=> FMN + Sulfite + H2O + Formaldehyde (R10206, EC 1.14.14.34, 1.14.14.5). Catalysed by FMN reductase: BCM40_02800.
3,24-Dioxocholest-4-en-26-oyl-CoA <=> 3-Oxochol-4-en-24-oyl-CoA. 3,24-Dioxocholest-4-en-26-oyl-CoA + CoA <=> 3-Oxochol-4-en-24-oyl-CoA + Propanoyl-CoA (R13467, EC 2.3.1.16). Catalysed by acetyl-CoA acyltransferase: BCM40_10865, BCM40_13875.
3,22-Dioxochol-4-en-24-oyl-CoA <=> 3-Oxopregnene-20-carboxyl-CoA. 3,22-Dioxochol-4-en-24-oyl-CoA + CoA <=> 3-Oxopregnene-20-carboxyl-CoA + Acetyl-CoA (R13471, EC 2.3.1.16). Catalysed by acetyl-CoA acyltransferase: BCM40_10865, BCM40_13875.
3-[(3aS,4S,5R,7aS)-5-Hydroxy-7a-methyl-1-oxooctahydro-1H-inden-4-yl]-3-oxopropanoyl-CoA <=> (3aS,4S,5R,7aS)-5-Hydroxy-7a-methyl-1-oxooctahydro-1H-indene-4-carboxyl-CoA + Acetyl-CoA. 3-[(3aS,4S,5R,7aS)-5-Hydroxy-7a-methyl-1-oxooctahydro-1H-inden-4-yl]-3-oxopropanoyl-CoA + CoA <=> (3aS,4S,5R,7aS)-5-Hydroxy-7a-methyl-1-oxooctahydro-1H-indene-4-carboxyl-CoA + Acetyl-CoA (R13479, EC 2.3.1.16). Catalysed by acetyl-CoA acyltransferase: BCM40_10865, BCM40_13875.
9-Carboxy-6-methyl-3,7-dioxononanoyl-CoA <=> 7-Carboxy-4-methyl-5-oxoheptanoyl-CoA. 9-Carboxy-6-methyl-3,7-dioxononanoyl-CoA + CoA <=> 7-Carboxy-4-methyl-5-oxoheptanoyl-CoA + Acetyl-CoA (R13483, EC 2.3.1.16). Catalysed by acetyl-CoA acyltransferase: BCM40_10865, BCM40_13875.

Other genes on the map:
BCM40_03615: alkanesulfonate monooxygenase [K17228; EC 1.14.14.35]

This pathway is Microbial metabolism in diverse environments - Planococcus donghaensis.
KEGG pathway pdg01120

Modules complete in this genome:
Pentose phosphate pathway, non-oxidative phase, fructose-6P => ribose-5P (M00007)
Assimilatory sulfate reduction, sulfate => H2S (M00176)

Related pathways:
Glycolysis / Gluconeogenesis; Citrate cycle (TCA cycle); Pentose phosphate pathway; Fructose and mannose metabolism; Ascorbate and aldarate metabolism; Purine metabolism; Glycine, serine and threonine metabolism; Lysine biosynthesis; Lysine degradation; Tyrosine metabolism; Phenylalanine metabolism; Chlorocyclohexane and chlorobenzene degradation; Benzoate degradation; Inositol phosphate metabolism; Pyruvate metabolism; Xylene degradation; Chloroalkane and chloroalkene degradation; Naphthalene degradation; Glyoxylate and dicarboxylate metabolism; Styrene degradation; Methane metabolism; Carbon fixation by Calvin cycle; Other carbon fixation pathways; Vitamin B6 metabolism; Nicotinate and nicotinamide metabolism; Pinene, camphor and geraniol degradation; Nitrogen metabolism; Sulfur metabolism
